Alternate Carbon Metabolism in an organism or community that the file does not name
Subsystem of target_model_Cluster32_terpene_nrps (kaist-sbml/gem), a genome-scale metabolic model of an organism or community that the file does not name. It holds 84 reactions and 149 genes.

- H+ + NADPH + 5-Dehydro-D-gluconate ⇌ D-Gluconate + NADP+ in the cytoplasm. 5-dehydro-D-gluconate reductase (EC 1.1.1, 1.1.1.69), encoded by SVEN_RS07105 or SVEN_RS04390 or SVEN_RS00305 or SVEN_RS29170 or SVEN_RS26830 or SVEN_RS29680.
- ATP + D-Gluconate → 6-Phospho-D-gluconate + ADP + H+ in the cytoplasm. gluconokinase (EC 2.7.1.12), encoded by SVEN_RS06250.
- H2O + Salicin 6-phosphate → D-Glucose 6-phosphate + 2-(Hydroxymethyl)phenol in the cytoplasm. 6-phospho-beta-glucosidase (EC 3.2.1.86), encoded by SVEN_RS31665 or SVEN_RS12040.
- D-Glucose 1-phosphate ⇌ D-Glucose 6-phosphate in the cytoplasm. phosphoglucomutase (EC 5.4.2.2, 5.4.2.5, 5.4.2.8), encoded by SCO7443.
- D-Glucose 6-phosphate + UDPglucose → UDP + H+ + alpha,alpha'-Trehalose 6-phosphate in the cytoplasm. alpha,alpha-trehalose-phosphate synthase (UDP-forming) (EC 2.4.1.15), encoded by SVEN_RS20055.
- alpha,alpha'-Trehalose 6-phosphate + H2O → Trehalose + Phosphate in the cytoplasm. trehalose-phosphatase (EC 3.1.3.12), encoded by SVEN_RS20045.
- Trehalose ⇌ Maltose in the cytoplasm. maltose trehalose isomerase (EC 5.4.99.16), encoded by SVEN_RS36425 or SVEN_RS09290 or SVEN_RS25285.
- Maltose + Maltotriose → D-Glucose + Maltotetraose in the cytoplasm. Amylomaltase (maltotriose) (EC 2.4.1.25), encoded by SVEN_RS11995.
- D-Glucose ⇌ D-Fructose in the cytoplasm. xylose isomerase (EC 5.3.1.5), encoded by SVEN_RS32975.
- Maltose + Maltotetraose → Maltopentaose + D-Glucose in the cytoplasm. Amylomaltase (maltotetraose) (EC 2.4.1.25), encoded by SVEN_RS11995.
- Maltose + Maltopentaose → Maltohexaose + D-Glucose in the cytoplasm. Amylomaltase (maltopentaose) (EC 2.4.1.25), encoded by SVEN_RS11995.
- Maltose + Maltohexaose → Maltoheptaose + D-Glucose in the cytoplasm. Amylomaltase (maltohexaose) (EC 2.4.1.25), encoded by SVEN_RS11995.
- Maltoheptaose + H2O → Maltohexaose + D-Glucose in the cytoplasm. Maltodextrin glucosidase (maltoheptaose) (EC 3.2.1.20), encoded by SVEN_RS04775 or SVEN_RS32835 or SVEN_RS36425 or SVEN_RS09290 or SVEN_RS25285.
- Maltohexaose + H2O → D-Glucose + Maltopentaose in the cytoplasm. Maltodextrin glucosidase (maltohexaose) (EC 3.2.1.20), encoded by SVEN_RS04775 or SVEN_RS32835 or SVEN_RS36425 or SVEN_RS09290 or SVEN_RS25285.
- H2O + Maltopentaose → Maltotetraose + D-Glucose in the cytoplasm. Maltodextrin glucosidase (maltopentaose) (EC 3.2.1.20, 3.2.1.74), encoded by SVEN_RS04775 or SVEN_RS32835 or SVEN_RS36425 or SVEN_RS09290 or SVEN_RS25285.
- Maltotetraose + H2O → Maltotriose + D-Glucose in the cytoplasm. Maltodextrin glucosidase (maltotetraose), encoded by SVEN_RS04775 or SVEN_RS32835 or SVEN_RS36425 or SVEN_RS09290 or SVEN_RS25285.
- Maltotriose + H2O → Maltose + D-Glucose in the cytoplasm. Maltodextrin glucosidase (maltotriose) (EC 3.2.1.20), encoded by SVEN_RS04775 or SVEN_RS32835 or SVEN_RS36425 or SVEN_RS09290 or SVEN_RS25285.
- Maltose + H2O → 2 D-Glucose in the cytoplasm. alpha-glucosidase (EC 3.2.1.20), encoded by SVEN_RS04775 or SVEN_RS32835 or SVEN_RS36425 or SVEN_RS09290 or SVEN_RS25285.
- Phosphate + Maltopentaose ⇌ D-Glucose 1-phosphate + Maltotetraose in the cytoplasm. Maltodextrin phosphorylase (maltopentaose) (EC 2.4.1.1), encoded by SVEN_RS25325.
- Maltohexaose + Phosphate ⇌ D-Glucose 1-phosphate + Maltopentaose in the cytoplasm. Maltodextrin phosphorylase (maltohexaose) (EC 2.4.1.1), encoded by SVEN_RS25325.
- Maltoheptaose + Phosphate ⇌ Maltohexaose + D-Glucose 1-phosphate in the cytoplasm. Maltodextrin phosphorylase (maltoheptaose) (EC 2.4.1.1), encoded by SVEN_RS25325.
- UDPglucose + alpha-D-Galactose 1-phosphate ⇌ D-Glucose 1-phosphate + UDPgalactose in the cytoplasm. UDPglucose--hexose-1-phosphate uridylyltransferase (EC 2.7.7.12), encoded by SVEN_RS14650.
- UDPglucose ⇌ UDPgalactose in the cytoplasm. UDPglucose 4-epimerase (EC 5.1.3.2), encoded by SVEN_RS11680 or SVEN_RS14645 or SVEN_RS15760.
- 1,4-alpha-D-glucan → Maltohexaose in the extracellular. alpha-amylase, encoded by SVEN_RS09275.
- Maltohexaose + H2O → D-Glucose + Maltopentaose in the extracellular. Maltodextrin glucosidase (maltohexaose), encoded by SVEN_RS34655.
- H2O + Maltopentaose → D-Glucose + Maltotetraose in the extracellular. Maltodextrin glucosidase (maltopentaose), encoded by SVEN_RS34655.
- H2O + Maltotetraose → D-Glucose + Maltotriose in the extracellular. Maltodextrin glucosidase (maltotetraose), encoded by SVEN_RS34655.
- Maltotriose + H2O → D-Glucose + Maltose in the extracellular. Maltodextrin glucosidase (maltotriose) (EC 3.2.1.20), encoded by SVEN_RS34655.
- N-acetylmuramate 6-phosphate + H2O → N-Acetyl-D-glucosamine 6-phosphate + D-Lactate in the cytoplasm. N-acetylmuramate 6-phosphate hydrolase (EC 4.2.1.126), encoded by SVEN_RS20135.
- H2O + N-Acetyl-D-glucosamine 6-phosphate → Acetate + D-Glucosamine 6-phosphate in the cytoplasm. N-acetylglucosamine-6-phosphate deacetylase (EC 3.5.1.25), encoded by SVEN_RS20025.
- D-Glucosamine 6-phosphate + H2O → D-Fructose 6-phosphate + Ammonium in the cytoplasm. glucosamine-6-phosphate deaminase (EC 3.5.99.6), encoded by SVEN_RS24330.
- D-Mannose 6-phosphate ⇌ D-Fructose 6-phosphate in the cytoplasm. mannose-6-phosphate isomerase (EC 5.3.1.8), encoded by SVEN_RS13670 or SVEN_RS34135.
- D-Glyceraldehyde + H+ + NADH ⇌ NAD+ + Glycerol in the cytoplasm. alcohol dehydrogenase (glycerol) (EC 1.1.1.21, 1.1.1.72), encoded by SVEN_RS22880 or SVEN_RS33560 or SVEN_RS06235 or SVEN_RS24570.
- D-Glyceraldehyde + NADPH + H+ ⇌ Glycerol + NADP+ in the cytoplasm. alcohol dehydrogenase (glycerol, NADP) (EC 1.1.1.2, 1.1.1.21, 1.1.1.372), encoded by SVEN_RS22880.
- Glycerol + NAD+ → H+ + Dihydroxyacetone + NADH in the cytoplasm. Glycerol dehydrogenase (EC 1.1.1.6), encoded by SVEN_RS31910.
- ATP + Dihydroxyacetone → ADP + Dihydroxyacetone phosphate + H+ in the cytoplasm. dihydroxyacetone kinase (EC 2.7.1.29), encoded by SVEN_RS01915.
- Glycerol 3-phosphate + NADP+ ⇌ Dihydroxyacetone phosphate + H+ + NADPH in the cytoplasm. glycerol-3-phosphate dehydrogenase (NADP) (EC 1.1.1.94), encoded by SVEN_RS26065.
- D-Tagatose 1,6-biphosphate ⇌ Glyceraldehyde 3-phosphate + Dihydroxyacetone phosphate in the cytoplasm. Tagatose-bisphosphate aldolase (EC 4.1.2.40), encoded by SCO5848 and SVEN_RS36290.
- Glycerol + ATP → Glycerol 3-phosphate + H+ + ADP in the cytoplasm. glycerol kinase (EC 2.7.1.30), encoded by SVEN_RS01990 or SVEN_RS06125 or SVEN_RS01990 or SVEN_RS06125.
- NAD+ + H2O + Formaldehyde → NADH + Formate + 2 H+ in the cytoplasm. aldehyde dehydrogenase (formaldehyde, NAD) (EC 1.2.1.46), encoded by SVEN_RS07180 or SVEN_RS02920.
- Formate + NAD+ → CO2 + NADH in the cytoplasm. formate dehydrogenase (EC 1.2.1.2), encoded by SVEN_RS08020 or SVEN_RS35095 or SVEN_RS11130 or SVEN_RS15035 or SVEN_RS02905.
- Oxalate + Formyl-CoA ⇌ Oxalyl-CoA + Formate in the cytoplasm. Formyl-CoA Transferase (EC 2.8.3.16), encoded by SVEN_RS01605 or SVEN_RS06545 or SVEN_RS08275.
- Oxalyl-CoA + H+ → CO2 + Formyl-CoA in the cytoplasm. Oxalyl-CoA decarboxylase (EC 4.1.1.8), encoded by SVEN_RS25735 or SVEN_RS30170 or SVEN_RS29485 or SVEN_RS33130.
- NAD+ + H2O + Phenylacetaldehyde → Phenylacetic acid + 2 H+ + NADH in the cytoplasm. aldehyde dehydrogenase (phenylacetaldehyde, NAD), encoded by SVEN_RS26395 or SVEN_RS10005 or SVEN_RS35375 or SVEN_RS05885 or SVEN_RS06470 or SVEN_RS12415 or SVEN_RS22155 or SVEN_RS01540 or SVEN_RS22740 or SVEN_RS00585 or SVEN_RS27650 or SVEN_RS26525 or SVEN_RS00940 or SVEN_RS16190 or SVEN_RS02380 or SVEN_RS33565 or SVEN_RS15285 or SVEN_RS26455.
- Phenylacetic acid + CoA + ATP → AMP + Phenylacetyl-CoA + Diphosphate in the cytoplasm. phenylacetate-CoA ligase (EC 6.2.1.30), encoded by SVEN_RS01390.
- NADPH + Phenylacetyl-CoA + O2 + H+ → H2O + Ring 1,2-epoxyphenylacetyl-CoA + NADP+ in the cytoplasm. ring 1,2-phenylacetyl-CoA epoxidase (NADPH), encoded by SVEN_RS17855 and SVEN_RS17860 and SVEN_RS17865 and SVEN_RS17870 and SVEN_RS17875.
- Ring 1,2-epoxyphenylacetyl-CoA ⇌ 2-oxepin-2(3H)-ylideneacetyl-CoA in the cytoplasm. ring 1,2-epoxyphenylacetyl-CoA isomerase (oxepin-CoA forming), encoded by SVEN_RS21045 or SVEN_RS25380 or SVEN_RS23785.
- 2 H2O + 2 H+ + Allantoate → (-)-Ureidoglycolate + 2 Ammonium + CO2 in the cytoplasm. allantoate amidohydrolase (EC 3.5.3.9), encoded by SVEN_RS13935.
- Cellobiose + H2O → 2 D-Glucose in the cytoplasm. b-glucosidase (cellobiose), encoded by SVEN_RS10870 or SVEN_RS33350 or SVEN_RS32650 or SVEN_RS03040 or SVEN_RS34785 or SVEN_RS35500 or SVEN_RS32650 or SVEN_RS03040 or SVEN_RS34785 or SVEN_RS35500 or SVEN_RS10870 or SVEN_RS33350 or SVEN_RS10870 or SVEN_RS33350 or SVEN_RS36385.
- N,N'-diacetylchitobiose + H2O → 2 N-Acetyl-D-glucosamine in the cytoplasm. diacetylchitobiose hydrolase, encoded by SVEN_RS12540 or SVEN_RS24325 or SVEN_RS12670 or SVEN_RS36455 or SVEN_RS13360.
- 2-Dehydro-3-deoxy-D-gluconate + ATP → 2-Dehydro-3-deoxy-D-gluconate 6-phosphate + ADP + H+ in the cytoplasm. 2-dehydro-3-deoxygluconokinase (EC 2.7.1.178, 2.7.1.45), encoded by SVEN_RS23175 or SVEN_RS23175.
- ATP + Deoxyribose → ADP + 2-Deoxy-D-ribose 5-phosphate + H+ in the cytoplasm. Deoxyribokinase (EC 2.7.1.15), encoded by SVEN_RS08270.
- 2-Deoxy-D-ribose 5-phosphate → Glyceraldehyde 3-phosphate + Acetaldehyde in the cytoplasm. deoxyribose-phosphate aldolase (EC 4.1.2.4), encoded by SVEN_RS22745.
- NAD+ + H2O + Acetaldehyde → Acetate + NADH + 2 H+ in the cytoplasm. aldehyde dehydrogenase (acetaldehyde, NAD) (EC 1.2.1.3, 1.2.1.5), encoded by SVEN_RS26395 or SVEN_RS10005 or SVEN_RS05885 or SVEN_RS06470 or SVEN_RS12415 or SVEN_RS22155 or SVEN_RS01540 or SVEN_RS22740 or SVEN_RS00585 or SVEN_RS27650 or SVEN_RS26525 or SVEN_RS00940 or SVEN_RS16190 or SVEN_RS02380 or SVEN_RS33565 or SVEN_RS15285 or SVEN_RS26455 or SVEN_RS26395 or SVEN_RS10005 or SVEN_RS35375 or SVEN_RS05885 or SVEN_RS25780 or SVEN_RS06470 or SVEN_RS12415 or SVEN_RS22155 or SVEN_RS01540 or SVEN_RS22740 or SVEN_RS00585 or SVEN_RS27650 or SVEN_RS26525 or SVEN_RS00940 or SVEN_RS16190 or SVEN_RS02380 or SVEN_RS33565 or SVEN_RS15285 or SVEN_RS26455 or SVEN_RS26395 or SVEN_RS10005 or SVEN_RS35375 or SVEN_RS05885 or SVEN_RS06470 or SVEN_RS12415 or SVEN_RS22155 or SVEN_RS01540 or SVEN_RS22740 or SVEN_RS00585 or SVEN_RS27650 or SVEN_RS26525 or SVEN_RS00940 or SVEN_RS16190 or SVEN_RS02380 or SVEN_RS33565 or SVEN_RS15285 or SVEN_RS26455.
- D-tartrate → Oxaloacetate + H2O in the cytoplasm. D(-)-tartrate dehydratase (EC 4.2.1.81), encoded by SVEN_RS23400.
- D-Fructose 1-phosphate + ATP → D-Fructose 1,6-bisphosphate + H+ + ADP in the cytoplasm. fructose-1-phosphate kinase (EC 2.7.1.56), encoded by SVEN_RS20020 or SVEN_RS15100.
- D-Galactonate → H2O + 2-Dehydro-3-deoxy-D-galactonate in the cytoplasm. galactonate dehydratase (EC 4.2.1.140, 4.2.1.6), encoded by SVEN_RS32890.
- D-Glucarate → 5-Dehydro-4-deoxy-D-glucarate + H2O in the cytoplasm. glucarate dehydratase (EC 4.2.1.40), encoded by SVEN_RS06315 or SVEN_RS00330.
- H+ + 5-Dehydro-4-deoxy-D-glucarate → CO2 + 2,5-Dioxopentanoate + H2O in the cytoplasm. 5-dehydro-4-deoxyglucarate dehydratase, encoded by SVEN_RS07505 or SVEN_RS00335.
- NAD+ + D-Glyceraldehyde + H2O ⇌ (R)-Glycerate + NADH + 2 H+ in the cytoplasm. D-Glyceraldehyde dehydrogenase (EC 1.2.1.3), encoded by SVEN_RS26395 or SVEN_RS10005 or SVEN_RS05885 or SVEN_RS06470 or SVEN_RS12415 or SVEN_RS22155 or SVEN_RS01540 or SVEN_RS22740 or SVEN_RS00585 or SVEN_RS27650 or SVEN_RS26525 or SVEN_RS00940 or SVEN_RS16190 or SVEN_RS02380 or SVEN_RS33565 or SVEN_RS15285 or SVEN_RS26455 or SVEN_RS26395 or SVEN_RS10005 or SVEN_RS35375 or SVEN_RS05885 or SVEN_RS25780 or SVEN_RS06470 or SVEN_RS12415 or SVEN_RS22155 or SVEN_RS01540 or SVEN_RS22740 or SVEN_RS00585 or SVEN_RS27650 or SVEN_RS26525 or SVEN_RS00940 or SVEN_RS16190 or SVEN_RS02380 or SVEN_RS33565 or SVEN_RS15285 or SVEN_RS26455 or SVEN_RS26395 or SVEN_RS10005 or SVEN_RS35375 or SVEN_RS05885 or SVEN_RS06470 or SVEN_RS12415 or SVEN_RS22155 or SVEN_RS01540 or SVEN_RS22740 or SVEN_RS00585 or SVEN_RS27650 or SVEN_RS26525 or SVEN_RS00940 or SVEN_RS16190 or SVEN_RS02380 or SVEN_RS33565 or SVEN_RS15285 or SVEN_RS26455.
- 2-Hydroxy-3-oxopropanoate + H+ + NADH ⇌ NAD+ + (R)-Glycerate in the cytoplasm. tartronate semialdehyde reductase (EC 1.1.1, 1.1.1.60), encoded by SVEN_RS27665 or SVEN_RS30195.
- O2 + Glycolate → Glyoxylate + Hydrogen peroxide in the cytoplasm. Glycolate oxidase (EC 1.1.3.15), encoded by SVEN_RS13215.
- Menaquinone 9 + Glycolate → Menaquinol 9 + Glyoxylate in the cytoplasm. Glycolate oxidase, encoded by SVEN_RS13215.
- Hydroxypyruvate ⇌ 2-Hydroxy-3-oxopropanoate in the cytoplasm. hydroxypyruvate isomerase (EC 5.3.1.22), encoded by SVEN_RS30200.
- Lactose + H2O → D-Glucose + D-Galactose in the cytoplasm. b-galactosidase (EC 3.2.1.108, 3.2.1.23), encoded by SCO0766 or SCO3479 or SVEN_RS32870 or SVEN_RS32910 or SCO6457 or SVEN_RS32870 or SVEN_RS32910.
- ATP + D-Galactose ⇌ alpha-D-Galactose 1-phosphate + ADP + H+ in the cytoplasm. galactokinase (EC 2.7.1.6), encoded by SVEN_RS14640.
- NAD+ + L-Lactaldehyde + H2O → L-Lactate + NADH + 2 H+ in the cytoplasm. lactaldehyde dehydrogenase (EC 1.2.1.22), encoded by SVEN_RS26395 or SVEN_RS10005 or SVEN_RS35375 or SVEN_RS05885 or SVEN_RS06470 or SVEN_RS12415 or SVEN_RS22155 or SVEN_RS01540 or SVEN_RS22740 or SVEN_RS00585 or SVEN_RS27650 or SVEN_RS26525 or SVEN_RS00940 or SVEN_RS16190 or SVEN_RS02380 or SVEN_RS33565 or SVEN_RS15285 or SVEN_RS26455.
- L-Lyxose → L-Xylulose in the cytoplasm. Lyxose isomerase (EC 5.3.1.-), encoded by SVEN_RS32960.
- Maltoheptaose + H2O → Maltohexaose + D-Glucose in the extracellular. Maltodextrin glucosidase (maltoheptaose), encoded by SVEN_RS34655.
- CoA + 3-oxo-5,6-dehydrosuberyl-CoA → Acetyl-CoA + 2,3-dehydroadipyl-CoA in the cytoplasm. 3-oxo-5,6-dehydrosuberyl-CoA thiolase (EC 2.3.1.223), encoded by (SVEN_RS21045 and SVEN_RS25380 and SVEN_RS23785 and SVEN_RS04315 and SVEN_RS28910 and SVEN_RS08175 and SVEN_RS25060 and SVEN_RS34080 and SVEN_RS13995 and SVEN_RS31770 and SVEN_RS10045) or SVEN_RS04315 or SVEN_RS28910 or SVEN_RS08175 or SVEN_RS25060 or SVEN_RS34080 or SVEN_RS13995 or SVEN_RS31770 or SVEN_RS10045 or SVEN_RS04315 or SVEN_RS28910 or SVEN_RS08175 or SVEN_RS25060 or SVEN_RS34080 or SVEN_RS13995 or SVEN_RS31770 or SVEN_RS10045.
- 2,3-dehydroadipyl-CoA + H2O ⇌ (3S)-3-Hydroxyadipyl-CoA in the cytoplasm. 2,3-dehydroadipyl-CoA hydratase (EC 4.2.1.17), encoded by SVEN_RS05795 or SVEN_RS24990 or SVEN_RS17830 or SVEN_RS31270 or SVEN_RS28905 or SVEN_RS31775.
- NAD+ + (3S)-3-Hydroxyadipyl-CoA ⇌ H+ + NADH + 3-Oxoadipyl-CoA in the cytoplasm. 3-hydroxyadipyl-CoA dehydrogenase (NAD+) (EC 1.1.1.157, 1.1.1.35), encoded by SVEN_RS05795 or SVEN_RS24990 or SVEN_RS17830 or SVEN_RS31270 or SVEN_RS27625 or SVEN_RS31775 or SVEN_RS05795 or SVEN_RS24990 or SVEN_RS17830 or SVEN_RS31270 or SVEN_RS27625 or SVEN_RS28905 or SVEN_RS31775.
- CoA + 3-Oxoadipyl-CoA → Succinyl-CoA + Acetyl-CoA in the cytoplasm. 3-oxoadipyl-CoA thiolase (EC 2.3.1.16, 2.3.1.174), encoded by SVEN_RS04315 or SVEN_RS28910 or SVEN_RS08175 or SVEN_RS25060 or SVEN_RS34080 or SVEN_RS13995 or SVEN_RS31770 or SVEN_RS10045 or SVEN_RS04315 or SVEN_RS28910 or SVEN_RS08175 or SVEN_RS25060 or SVEN_RS34080 or SVEN_RS13995 or SVEN_RS31770 or SVEN_RS10045.
- D-Tagatose 6-phosphate + ATP → D-Tagatose 1,6-biphosphate + H+ + ADP in the cytoplasm. Phosphofructokinase (EC 2.7.1.11, 2.7.1.144, 2.7.1.56), encoded by SVEN_RS25195 or SVEN_RS03980 or SVEN_RS25195 or SVEN_RS03980.
- D-Mannose 1-phosphate ⇌ D-Mannose 6-phosphate in the cytoplasm. phosphomannomutase (EC 5.4.2.8), encoded by SVEN_RS13685 or SVEN_RS13735 or SVEN_RS04715.
- D-Ribose + ATP → ADP + alpha-D-Ribose 5-phosphate + H+ in the cytoplasm. ribokinase (EC 2.7.1.15), encoded by SVEN_RS08270.
- L-Rhamnulose + ATP → ADP + H+ + L-Rhamnulose 1-phosphate in the cytoplasm. rhamnulokinase (EC 2.7.1.5), encoded by SVEN_RS32950.
- Sucrose + H2O → D-Fructose + D-Glucose in the cytoplasm. sucrose hydrolyzing enzyme (EC 2.4.1.10, 2.4.1.4, 2.4.1.9), encoded by SVEN_RS04775 or SVEN_RS32835 or SVEN_RS36425 or SVEN_RS09290 or SVEN_RS25285.
- Taurine + 2-Oxoglutarate + O2 → Sulfite + H+ + Aminoacetaldehyde + Succinate + CO2 in the cytoplasm. Taurine dioxygenase (EC 1.14.11.17), encoded by SVEN_RS33475.
- D-Xylose ⇌ D-Xylulose in the cytoplasm. xylose isomerase (EC 5.3.1.5), encoded by SVEN_RS32975.
- D-Xylulose + ATP → ADP + D-Xylulose 5-phosphate + H+ in the cytoplasm. xylulokinase (EC 2.7.1.17), encoded by SVEN_RS32980 or SVEN_RS11075.
- ATP + CoA + Propionate (n-C3:0) → AMP + Propanoyl-CoA + Diphosphate in the cytoplasm. acetyl-CoA synthase (propionate) (EC 6.2.1.17), encoded by SVEN_RS04770 or SVEN_RS28805 or SVEN_RS33545 or SVEN_RS16485.
- Phosphate + Propanoyl-CoA → Propanoyl phosphate + CoA in the cytoplasm. Phosphate acetyltransferase (EC 2.3.1.222, 2.3.1.8), encoded by SVEN_RS25190.
- ADP + Propanoyl phosphate ⇌ ATP + Propionate (n-C3:0) in the cytoplasm. Propionate kinase (EC 2.7.2.15), encoded by SVEN_RS25185.